iPSC_DA (opencobra/cobratoolbox): Keratan sulfate synthesis
Organism: Homo sapiens
11 reactions and 20 genes.

1. Beta-Galactoside Alpha-2, 3-Sialyltransferase (Core 2)
   Core 2 + Cytidine-5'-Monophosphate-N-Acetyl-Beta-Neuraminate => Proton + Cytidine 5?-Monophosphate + Keratan Sulfate Ii Biosynthesis, Precursor 1  (Golgi apparatus)
   Genes: (ST3GAL4) or (ST3GAL1) or (ST3GAL2) or (ST3GAL1)

2. Beta-N-Acetylglucosaminylglycopeptide Beta-1, 4-Galactosyltransferase, Golgi
   Uridine-5'-Diphosphate-D-Galactose + Keratan Sulfate Ii Biosynthesis, Precursor 1 => Proton + Uridine Diphosphate + Keratan Sulfate Ii Biosynthesis, Precursor 2  (Golgi apparatus)
   Genes: (B4GALT3) or (B4GALT1) or (B4GALT2) or (B4GALT2) or (B4GALT5)

3. N-Acetyllactosaminide Beta-1, 3-N-Acetylglucosaminyltransferase, Golgi Apparatus
   Uridine-5'-Diphosphate-N-Acetyl-Alpha-D-Glucosamine + Keratan Sulfate Ii Biosynthesis, Precursor 2 => Proton + Uridine Diphosphate + Keratan Sulfate Ii Biosynthesis, Precursor 3  (Golgi apparatus)
   Genes: (B4GAT1) or (B3GNT2) or (B3GNT7) or (B3GNT8) or (B3GNT8) or (QTGAL) or (B3GNT3) or (B3GNT2) or (B3GNT4)

4. Beta-N-Acetylglucosaminylglycopeptide Beta-1, 4-Galactosyltransferase, Golgi
   Uridine-5'-Diphosphate-D-Galactose + Keratan Sulfate Ii Biosynthesis, Precursor 3 => Proton + Uridine Diphosphate + Keratan Sulfate Ii Biosynthesis, Precursor 4  (Golgi apparatus)
   Genes: (B4GALT3) or (B4GALT1) or (B4GALT2) or (B4GALT2) or (B4GALT5)

5. N-Acetyllactosaminide Beta-1, 3-N-Acetylglucosaminyltransferase, Golgi Apparatus
   Uridine-5'-Diphosphate-N-Acetyl-Alpha-D-Glucosamine + Keratan Sulfate Ii Biosynthesis, Precursor 4 => Proton + Uridine Diphosphate + Keratan Sulfate Ii Biosynthesis, Precursor 5  (Golgi apparatus)
   Genes: (B3GNT4) or (B3GNT8) or (B4GAT1) or (QTGAL) or (B3GNT8) or (B3GNT7) or (B3GNT3) or (B3GNT2) or (B3GNT2)

6. Galactose/N-Acetylglucosamine 6-O-Sulfotransferase, Golgi Apparatus
   Keratan Sulfate Ii Biosynthesis, Precursor 5 + 3'-Phosphoadenylyl Sulfate => Proton + Keratan Sulfate Ii Biosynthesis, Precursor 6 + Adenosine 3,5-Bismonophosphate  (Golgi apparatus)
   Genes: (CHST5) or (CHST2) or (CHST5) or (CHST4) or (CHST6)

7. Beta-N-Acetylglucosaminylglycopeptide Beta-1, 4-Galactosyltransferase, Golgi
   Uridine-5'-Diphosphate-D-Galactose + Keratan Sulfate Ii Biosynthesis, Precursor 6 => Proton + Uridine Diphosphate + Keratan Sulfate Ii Biosynthesis, Precursor 7  (Golgi apparatus)
   Genes: (B4GALT3) or (B4GALT1) or (B4GALT2) or (B4GALT2) or (B4GALT5)

8. N-Acetyllactosaminide Beta-1, 3-N-Acetylglucosaminyltransferase, Golgi Apparatus
   Uridine-5'-Diphosphate-N-Acetyl-Alpha-D-Glucosamine + Keratan Sulfate Ii Biosynthesis, Precursor 7 => Proton + Uridine Diphosphate + Keratan Sulfate Ii Biosynthesis, Precursor 8  (Golgi apparatus)
   Genes: (B3GNT3) or (B4GAT1) or (B3GNT8) or (B3GNT2) or (B3GNT4) or (B3GNT8) or (B3GNT2) or (B3GNT7) or (QTGAL)

9. Galactose/N-Acetylglucosamine 6-O-Sulfotransferase, Golgi Apparatus
   Keratan Sulfate Ii Biosynthesis, Precursor 8 + 3'-Phosphoadenylyl Sulfate => Proton + Keratan Sulfate Ii Biosynthesis, Precursor 9 + Adenosine 3,5-Bismonophosphate  (Golgi apparatus)
   Genes: (CHST5) or (CHST2) or (CHST5) or (CHST4) or (CHST6)

10. Beta-N-Acetylglucosaminylglycopeptide Beta-1, 4-Galactosyltransferase, Golgi
   Uridine-5'-Diphosphate-D-Galactose + Keratan Sulfate Ii Biosynthesis, Precursor 9 => Proton + Uridine Diphosphate + Keratan Sulfate Ii Biosynthesis, Precursor 10  (Golgi apparatus)
   Genes: (B4GALT5) or (B4GALT1) or (B4GALT2) or (B4GALT2) or (B4GALT3)

11. Galactose/N-Acetylglucosamine 6-O-Sulfotransferase, Golgi Apparatus
   Keratan Sulfate Ii Biosynthesis, Precursor 10 + 3'-Phosphoadenylyl Sulfate => Proton + Adenosine 3,5-Bismonophosphate + Keratan Sulfate Ii (Core 2-Linked)  (Golgi apparatus)
   Genes: (CHST1) or (CHST3)

Genes: B4GAT1, B3GNT2, B3GNT7, B3GNT8, QTGAL, B3GNT3, B3GNT4, B4GALT3, B4GALT1, B4GALT2, B4GALT5, ST3GAL4, ST3GAL1, ST3GAL2, CHST5, CHST2, CHST4, CHST6, CHST1, CHST3